Phosphotransferase system (PTS) - Chlamydia pecorum P787
KEGG pathway cpec02060
Organism: Chlamydia pecorum P787 (Prokaryotes > Bacteria > Chlamydiota > Chlamydia)
Projected from a reference pathway through KEGG orthologs, so not all of it need apply to this organism.
Class: Environmental Information Processing > Membrane transport

The phosphoenolpyruvate (PEP)-dependent phosphotransferase system (PTS) is a major mechanism used by bacteria for uptake of carbohydrates, particularly hexoses, hexitols, and disaccharides, where the source of energy is from PEP. The PTS consists of two general components, enzyme I (EI) and histidine phosphocarrier protein (HPr), and of membrane-bound sugar specific permeases (enzymes II). Each enzyme II (EII) complex consists of one or two hydrophobic integral membrane domains (domains C and D) and two hydrophilic domains (domains A and B). EII complexes may exist as distinct proteins or as a single multidomain protein. The PTS catalyzes the uptake of carbohydrates and their conversion into their respective phosphoesters during transport. There are four successive phosphoryl transfers in the PTS. Initial autophosphorylation of EI, using PEP as a substrate, is followed by transfer of the phosphoryl group from EI to HPr. EIIA catalyzes the self-phosphoryl transfer from HPr after which the phosphoryl group is transferred to histidine or cysteine residues of EIIB. The sugar is transported through the membrane-bound EIIC and is phosphorylated by the appropriate sugar-specific EIIB.

Interactions and regulation (reference wiring, genes placed by orthology)
* Key: -> activation, -| inhibition, => induced expression, =| repressed expression, --- binding, -+- dissociation, ..> indirect effect, -/- lost interaction, ... state change.
* ptsI -> ptsH (phosphorylation)
* Nitrogen is linked to ptsN/CPE3_0339 [ptsN] (relation type not given)

Genes
* ptsI (CPE3_0327): phosphoenolypyruvate-protein phosphotransferase [K08483; EC 2.7.3.9]
* ptsH (CPE3_0326): phosphocarrier protein HPr [K02784]
* CPE3_0339: PTS fructose-specific enzyme IIBC component [K02806; EC 2.7.1.-]
* ptsN (CPE3_0340): PTS system IIA protein [K02806; EC 2.7.1.-]
